One subsystem of AGORA2 Escherichia coli 2788150, a genome-scale metabolic model of Escherichia coli 2788150, version 2.01: 586 reactions and 116 genes.

reaction | equation | compartment | EC | gene rule | PMID
Demand for ATP, Cytosolic | ATP + H2O -> ADP + H+ + phosphate | cytosol | - | - | -
DNA replication | -> DNA replication | cytosol | - | (WP_001281218.1 or EC2788150_RS13565 or WP_001677192.1_B or WP_001677192.1_A) and unknown genes and EC2788150_RS18210 and EC2788150_RS05535 and unknown gene and EC2788150_RS19285 and (EC2788150_RS09260 or WP_000918827.1) and (EC2788150_RS04365 or EC2788150_RS0127805 or EC2788150_RS0127835 or EC2788150_RS00290 or EC2788150_RS28060) and (WP_001721961.1 or EC2788150_RS06105) and unknown gene and EC2788150_RS04945 and (WP_000059111.1 or EC2788150_RS06090) and EC2788150_RS22340 and EC2788150_RS21625 and unknown gene and EC2788150_RS23905 and EC2788150_RS09420 and EC2788150_RS12770 and EC2788150_RS09495 and unknown genes and EC2788150_RS06095 | -
Protein biosynthesis | -> Protein biosynthesis | cytosol | - | EC2788150_RS01210 and EC2788150_RS08665 and unknown gene and EC2788150_RS04730 and EC2788150_RS16200 and EC2788150_RS16205 and EC2788150_RS01270 and EC2788150_RS01250 and EC2788150_RS22095 and EC2788150_RS01255 and EC2788150_RS09265 and EC2788150_RS23885 and EC2788150_RS06085 and EC2788150_RS01310 and EC2788150_RS08660 and EC2788150_RS01325 and EC2788150_RS01260 and EC2788150_RS01300 and EC2788150_RS0127495 and EC2788150_RS16190 and EC2788150_RS06940 and EC2788150_RS08475 and EC2788150_RS01265 and EC2788150_RS03670 and EC2788150_RS06935 and EC2788150_RS04940 and EC2788150_RS16185 and EC2788150_RS14095 and EC2788150_RS16590 and EC2788150_RS08470 and unknown gene and EC2788150_RS12835 and EC2788150_RS03370 and EC2788150_RS07970 and EC2788150_RS08180 and EC2788150_RS21615 and EC2788150_RS04740 and EC2788150_RS16195 and EC2788150_RS01280 and EC2788150_RS01320 and EC2788150_RS20050 and EC2788150_RS01200 and EC2788150_RS11855 and (EC2788150_RS04035 or EC2788150_RS10575) and EC2788150_RS15430 and EC2788150_RS01230 and EC2788150_RS01220 and EC2788150_RS04735 and EC2788150_RS01245 and EC2788150_RS11520 and EC2788150_RS0124765 and unknown gene and EC2788150_RS03675 and EC2788150_RS08185 and EC2788150_RS06535 and EC2788150_RS03680 and unknown gene and EC2788150_RS01305 and EC2788150_RS12305 and EC2788150_RS01240 and EC2788150_RS01290 and EC2788150_RS15480 and EC2788150_RS06540 and EC2788150_RS23980 and EC2788150_RS01235 and EC2788150_RS11870 and EC2788150_RS01285 and EC2788150_RS08765 and (EC2788150_RS23245 or EC2788150_RS0127500) and EC2788150_RS01295 and EC2788150_RS01275 and EC2788150_RS01215 and EC2788150_RS01315 and (EC2788150_RS30150 or WP_000004454.1 or EC2788150_RS01170) and EC2788150_RS24670 and EC2788150_RS19335 and EC2788150_RS20235 | -
RNA transcription | -> RNA transcription | cytosol | - | unknown gene and EC2788150_RS04720 and EC2788150_RS12040 and (WP_000239730.1 or EC2788150_RS06080) and EC2788150_RS09310 and EC2788150_RS01205 and unknown genes and (EC2788150_RS09255 or WP_001545429.1) and EC2788150_RS11865 and EC2788150_RS13130 and EC2788150_RS04725 and (EC2788150_RS08745 or WP_001031057.1) | -
Boundary reactions, cytosol, leaves the system: 4-Hydroxy-benzyl alcohol; 5-deoxyribose; 5-Methylthio-D-ribose; S-Adenosyl-4-methylthio-2-oxobutanoate; glycolaldehyde; Hydroquinone; Sodium; Biotin; 5-Deoxyadenosine; glycine betaine; KDO(2)-lipid IV(A) with laurate; [ThiS protein].
Boundary reactions, cytosol, both ways: 4,5-dihydroxy-2,3-pentanedione; Produced biomass; Peptidoglycan polymer (n-1 subunits); 5,6-Dimethylbenzimidazole; Sulfur; Thiocarboxy-[ThiS protein].
Boundary reactions, extracellular space, both ways: 1,5-Diaminopentane; 1-hydroxy S-ibuprofen; 1-hydroxy S-ibuprofen-glucuronide; 1-OH-midazolam-glucuronide; 1-OH-midazolam; 2-Dehydro-3-deoxy-D-gluconate; 2-Demethylmenaquinone 8; 2-hydroxy-atorvastatin-acid / ortho-hydroxy-atorvastatin acid; 2-hydroxy-atorvastatin-acyl-glucuronide; 2-hydroxy-atorvastatin-lactone / ortho-hydroxy-atorvastatin lactone; 2-hydroxy-atorvastatin-lactone-glucuronide; 2-hydroxy-S-ibuprofen; 2-hydroxy S-ibuprofen-glucuronide; 2-Hydroxyphenylacetate; 2-Oxobutanoate; 2-Hydroxycarbamazepine; 2-Hydroxy Carbamazepine Glucuronide; 2-Hydroxymetronidazole; 2-Hydroxymetronidazole Glucuronide; (3,4-dihydroxyphenyl)acetate; L-dopa; 3-hydroxy S-ibuprofen; 3-hydroxy S-ibuprofen-glucuronide; 3-Hydroxyphenylacetate; 3-methoxy-acetaminophen; 3-Hydroxycarbamazepine; 3-Hydroxy Carbamazepine Glucuronide; 3-Hydroxydesloratadine; 3-Hydroxydesloratadine Glucuronide; 3-Hydroxy N-Desethylamiodarone (3-Hydroxy_MDEA) (M8); 3-Hydroxy N-Desethylamiodarone Glucuronide (3-Hydroxy_MDEA_Glc) (M15); 3-Hydroxymorphinan; 3-Hydroxymorphinan O-Glucuronide; 4-Aminobutanoate; 4-Aminobenzoate; 4-Dehydroxytempol; 4-Dehydroxytempol 1-O-Glucuronide; 4-OH-midazolam-glucuronide; (4-hydroxyphenyl)acetaldehyde; 4-Hydroxydiclofenac; 4-Hydroxydiclofenac Glucuronide; 4-Hydroxybenzyl Ketoprofen; 4-Hydroxybenzyl Ketoprofen Glucuronide; 4-Hydroxy Levamisole (M1); 4-Hydroxy Levamisole Glucuronide; 4-Hydroxymethamphetamine; 4-Hydroxymethamphetamine Glucuronide; 4-Hydroxypropanolol; 4-Hydroxypropranolol Glucuronide; 4-Hydroxytriazolam; 4-Hydroxy Triazolam Glucuronide; 4-Hydroxyvoriconazole; 4-Hydroxyvoriconazole Glucuronide; 4-OH-midazolam; 5-Aminosalicylic Acid (Mesalamine); 5-Fluorouracil; 5-Methyltetrahydrofolate; 5-Hydroxy-Sulfapyridine; 5-Hydroxy-Sulfapyridine-O-Glucuronide; 5-hydroxy-fluvastatin; 5-hydroxy-fluvastatin-glucuronide; 6-beta-OH-gliclazide; 6-beta-OH-gliclazide-glucuronide; 6-hydroxy-fluvastatin; 6-hydroxy-fluvastatin-glucuronide; 7-Aminoclonazepam; 7-beta-OH-gliclazide; 7-beta-OH-gliclazide-glucuronide; 7-Dehydrochenodeoxycholate; 3alpha,12alpha-Dihydroxy-7-oxo-5beta-cholanate; 7-hydroxy-Efavirenz; 7-hydroxy-Efavirenz Glucuronide; 8,14-Dihydroxyefavirenz; 8,14-Dihydroxyefavirenz Glucuronide; 8-hydroxy-Efavirenz; 8-hydroxy-Efavirenz Glucuronide; chenodeoxycholate; L-cysteate(1-); N-Hydroxylated Phenacetin; N-Hydroxylated Phenacetin Glucuronide; R-6-Hydroxywarfarin; R-6-Hydroxywarfarin Glucuronate; R-7-Hydroxywarfarin; R-7-Hydroxy Warfarin Glucuronate; R-8-Hydroxywarfarin; R-8-Hydroxywarfarin Glucuronate; S-4-Hydroxywarfarin; S-4-Hydroxywarfarin Glucuronate; S-6-Hydroxywarfarin; S-6-Hydroxywarfarin Glucuronate; Acetate; N-Acetyl-5-Aminosalicylic Acid; Acetyl 4-Aminobenzoylglycine; Acetyl 4-Aminobenzoylglycine Glucuronide; Acetaldehyde; N-acetyl-D-glucosamine; N-Acetylisoniazid; acetaminophen/ paracetamol; Acetaminophen Glucuronide; Acetaminophen glucuronide; Adenosine; Adenosylcobalamin; 2-Oxoglutarate; D-alanine; L-alanine; L-alanyl-L-aspartate; L-alanyl-L-glutamine; L-alanyl-L-glutamate; L-alanylglycine; L-alanyl-L-histidine; L-alanyl-L-leucine; L-alanyl-L-threonine; Allantoin; 4-Hydroxyalprazolam; 4-Hydroxyalprazolam Glucuronide; Alpha-Hydroxyalprazolam; Alpha-Hydroxyalprazolam Glucuronide; Desmethylalfentanil (AM14); Desmethylalfentanil Glucuronide (AM14 Glucuronide); AM1c (cyclosporine); AM1c-glucuronide (cyclosporine); N-(4-Hydroxyphenyl)Propanamide (AM5); N-(4-Hydroxyphenyl)Propanamide Glucuronide (AM5 Glucuronide); Desmethylnoralfentanil (AM6); Desmethylnoralfentanil Glucuronide (AM6 Glucuronide); Amiodarone; Carboxylamiodarone (M12); Carboxylamiodarone Glucuronide (M19); Amiodarone Glucuronide (M16); 4-Aminobenzoylglycine; 4-Aminobenzoylglycine Glucuronide; Oxidation Product Of M3 M6; Amantadine M6 Glucuronide; 7-Amino Nitrozepam; L-arabinose; Arbutin; L-arginine; L-asparagine; arsenite; arsenate; L-aspartate; atorvastatin-acid; atorvastatin-acyl-glucuronide / G2; atorvastatin-ether-glucuronide -G1; atorvastatin-lactone; atorvastatin-lactone-ether-glucuronide / G3; (Bis-(P-Hydroxyphenyl)-Pyridyl-2-Methane; Bis-(P-Hydroxy-Phenyl)-Pyridyl-2-Methane Glucuronide; BILR 355; BILR M10.
Boundary reactions, extracellular space, both ways: BILR M12; BILR M14; BILR M15; BILR M16; BILR M7; Bosentan; Bosentan Glucuronide; Biotin; butanesulfonate; benzoate; Benzoic Acid Glucuronide; Benzamide; calcium(2+); S-carboxy ibuprofen; S-carboxy ibuprofen glucuronide; Cob(I)alamin; Cob(II)alamin; Carbamazepine; Carbamazepine Glucuronide; Cadmium; CD6168; CD6168 Glucuronide; cellobiose; L-cysteinylglycine; Chloramphenicol; Chloramphenicol 3-Glucuronide; Choline; Cholate; Citrate; Chloride; Celecoxib; Carboxycelecoxib; Carboxycelecoxib Glucuronide; Celecoxib Glucuronide; Clopidogrel Carboxylic Acid; Clopidogrel Acyl-Beta-D-Glucuronide; Carbon dioxide; Co2+; L-Carnitine; cerivastatin-M1; cerivastatin-M23; cytosine; crotonobetaine; Cu2+; cerivastatin-M1-glucuronide; cerivastatin-M23-glucuronide; Cyanate; Cytidine; Clonazepam; Deaminated Amiodarone (M5); Deaminated Amiodarone Glucuronide (M14); 2-deoxyadenosine; Diclofenac; Diclofenac Acyl Glucuronide; deoxycholic acid; Deoxycytidine; Di-N-Desethylamiodarone (DDEA); Di-N-Desethylamiodarone Glucuronide Conjugate (DDEA_Glc); Desmethylastemizole; Desmethylastemozole Glucuronide; Gemcitabine; 2,2-Difluorodeoxyuridine; glycochenodeoxycholate; Deoxyguanosine; 5,6-Dihydro-5-fluorouracil; 2,3-dihydroxicinnamic acid; 3-(2,3-Dihydroxyphenyl)propanoate; Digoxin; Digoxin 16-Glucuronide; Deoxyinosine; Deleobuvir; Deleobuvir Glucuronide; Dimethylamine; Dimethyl sulfide; Dimethyl sulfoxide; 5-O-Desmethyl Donepezil; 6-O-Desmethyldonepezil; Donepezil Metabolite M11; Donepezil Metabolite M12; Donepezil Metabolite M13; Donepezil Metabolite M14; Donepezil Metabolite M9; Etravarine Dihydroxylated (M4, M5, M6); Etravarine Dihydroxylated Glucuronide; Dihydroxyvoriconazole; Dihydroxyvoriconazole Glucuronide; Dopamine; 2-deoxy-D-ribose; Deoxyuridine; Dextrorphan; Dextrorphan O-Glucuronide; Efavirenz; Efavirenz Glucuronide; Eltrombopag; Eltrombopag Glucuronide (M2); Eltrombopag M3 (Glucuronide Conjugate); Eltrombopag M4 (Glucuronide Conjugate); Estradiol c; 17beta-estradiol 3-glucosiduronic acid; Estriol c; 16-Glucuronide-estriol; Estrone cytosol; estrone 3-glucosiduronic acid; Ethanolamine; ethanesulfonate; Ethanol; Ezetimibe; Ezetimibe Glucuronide; formaldehyde; 5-Fluorocytosine; Fe2+; Fe3+; Ferrichrome; Folate; Formate; D-Fructose; D-Fructuronate; L-Fucose 1-phosphate; Fumarate; fluvastatin; fluvstatin-glucuronide; des-isopropyl-dihydro-fluvastatin-tetranor; des-isopropyl-dihydro-fluvastatin-tetranor-glucuronide; D-Glucose 6-phosphate; D-Galactose; D-Galactarate; D-Galactonate; galactitol; D-Galacturonate; D-Glucosamine; gamma-butyrobetaine; glycocholate; glucuronide-conjugate of 3-methoxy-acetaminophen; D-glucose; D-gluconate; D-glucarate(2-); D-glucuronate; L-glutamine; Galantamine; Galantamine Glucuronide; L-glutamate; Glycine; Glycyl-L-asparagine; Glycyl-L-aspartate; glycine betaine; Glycerol; Glycerol 3-phosphate; glycolate; Gly-Cys; Glycyl-L-glutamine.
Boundary reactions, extracellular space, both ways: Glycyl-L-glutamate; Glycylleucine; Glycyl-L-methionine; Glycylphenylalanine; Glycylproline; Glycyl-L-tyrosine; Gemfibrozil; Gemfibrozil 1-O-Beta-Glucuronide; Gemfibrozil M1 (4-Ring Hydroxylated Metabolite); Gemfibrozil M2 (Benzyl Alcohol Metabolite); Gemfibrozil M3 (Benzoic Acid Metabolite); M3 Glucuronide; M2 Glucuronide; M1 Glucuronide; Guanosine; glucuronide-thiomethyl-acetaminophen conjugate; proton; Hydrogen; Water; Hexadecanoate (n-C16:0); hexanesulfonate; Hg2+; L-histidine; Hesperetin; Hesperetin 3,7-Diglucuronide; Hesperetin 3-O-Glucuronide (Aglycone Of Hesperidin); Hesperetin 3-O-Sulfate; Hesperetin 3-O-Glucuronide 7-Sulfate; Hesperetin 7-O-Glucuronide (Aglycone Of Hesperidin); Hesperetin 7-O-Sulfate; Hesperetin 7-O-Glucuronide 3-Sulfate; Hypoxanthine; ibuprofen-S; ibuprofen acyl glucuronide; L-Idonate; L-isoleucine; Indomethacin; Indomethacin Glucuronide; indole-3-acetate; Indole; Inosine; Indinavir; Indanyl Glucuronide M1; Isethionic acid; Isoniazid; Isosorbide 5-Mononitrate; Isosorbide 5-Mononitrate 2-Beta-D-Glucuronide; potassium; Ketoprofen (2-(3-Benzoylphenyl)Propionic Acid); Ketoprofen Glucuronide; D-lactate; L-lactate; Lactulose; Lactose; L-leucine; Losartan-E3174/ losartan-M6; Losartan; Losartan-N1-glucuronide; Losartan-M4 (glucuronide derivative); Losartan-N2-glucuronide / Losartan-M7; L-lysine; L-malate; Maltose; Maltohexaose; maltotriose; D-Mannose; D-Mannose 6-phosphate; mannotriose (beta-1,4); Midazolam; Midazolam Glucuronide; Midazolam-Glucuronide; Melibiose; methanol; D-Methionine; L-methionine; L-methionyl-L-alanine; L-methionine-R-sulfoxide; L-Methionine Sulfoxide; magnesium; Misonidazole; Misonidazole Glucuronide; Mn2+; D-Mannitol; 3-(n-Morpholino)Propanesulfonic Acid; Menaquinone 7; Menaquinone 8; Morphine; Morphine 3-Glucuronide; Morphine 6-Glucuronide; methanesulfonate; Metronidazole; Metronidazole Beta-D-Glucuronide; Sodium; Nicotinate; Nicotinamide; Nitrosochloramphenicol; Ammonium; NMN; Nitrite; Nitrate; Nisoldipine (M5); Nisoldipine (M5) Glucuronide; Norverapamil; Norverapamil Glucuronide; Nitrazepam, Benzalin, Neozepam; O2; octadecanoate (n-C18:0); O-Desmethylepigalantamine; O-Desmethylepigalantamine Glucuronide; O-Desmethylgalantamine; O-Desmethylgalantamine Glucuronide; Etravarine Monohydroxylated (M1, M2, M3); Etravarine Monohydroxylated Glucuronide (M7); P-Hydroxyphenobarbital; Phenobarbital O-Glucuronide; Ornithine; oxalate(2-); phenylacetate; Lead; p-Cresol; L-phenylalanine; Protoheme; p-hydroxyphenylpropionic acid; 3-(3-Hydroxyphenyl)Propionate Glucuronide; Phenacetin Glucuronide; hydrogenphosphate; Pimelate; (R)-Pantothenate; Propionate; Diphosphate; Phenylpropanoate; L-proline; Probenecid; Probenecid Acyl Beta-D-Glucuronide; Prontosil; Prontosil Glucuronide; Propranolol; Propranolol Glucuronide; Paroxetine Mi; Paroxetine Mii; Paroxetine Mii Glucuronide; Paroxetine Mi Glucuronide; Putrescine; pitavastatin; pitavastatin-glucuronide; pravastatin; pravastatin glucuronide; Pyridoxamine; Pyridoxal; Pyridoxine.
Boundary reactions, extracellular space, both ways: R406; Lactam N-Glucuronide Of R406; R529; Glucuronide R529; R788 (Fostamatinib); Regorafenib; regorafenib-N-ß-glucuronide; Repaglinide; Repaglinide Acyl-Beta-D-Glucuronide; D-ribose; Riboflavin; L-Rhamnose; SKF 104557 (N-Despropyl Ropinirole); SKF 104557 Carbamyl Glucuronide; SKF 96990; SKF 96990 Glucuronide; Hydroxy Ropinirole; SKF 89124 Glucuronide; rosuvastatin; rosuvastatin-glucuronide; Salicin; Sb-611855 (Intermediate Of M3); Sb_Y (Intermediate Of M4); D-glucitol; SCH 488128; SCH 57871; SCH 57871 Glucuronide; selenate; selenite; D-serine; L-serine; Nw 1689 (N-Dealkylated Safinamide); Nw 1689 Acyl Glucuronide; Sulfathiazole; Sulfathiazole Glucuronide; Siroheme; simvastatin-acyl-glucuronide; 2-Sulfamoylacetylphenol; 2-Sulfamoylacetylphenol Glucuronide; simvastatin dihydroxy acid form; SN-38; SN38 glucuronide; sulfate; Spermidine; Sulfinpyrazone; Sulfinpyrazone Glucuronide; Sulfinpyrazone Sulfone; Sulfinpyrazone Sulfone Glucuronide; Sitagliptin; Sitagliptin M3 (Ether Glucuronide Conjugate Of A Hydroxylated Derivative); Sitagliptin M4 (N-Carbomyl Glucuronide Conjugate); Stachyose; Succinate; Sucrose; sulfoacetate; D-Tagaturonate; N-(2-Methyl-3-Chlorophenyl)-Anthranilic Acid; Taurine; taurocholate; taurochenodeoxycholate; Taurodeoxycholic acid; Troglitazone; Troglitazone Glucuronide; 5,6,7,8-Tetrahydrofolate; Thiamin; L-threonine; thiomethyl-sulphoxide-conjugate-acetaminophen; Thymidine; Tolfenamic Acid; Tolfenamic Acid 1A; Tolfenamic Acid 1B; Tolfenamic Acid 1X; Tolfenamic Acid 2; Tolfenamic Acid 2A; Tolfenamic Acid 3; Tolfenamic Acid 4; N-(2-Hydroxymethyl-3-Chlorophenyl)-Anthranilic Acid; N-(2-Hydroxymethyl-3-Chloro-4-Hydroxyphenyl)-Anthranilic Acid; N-(2-Formyl-3-Chlorophenyl) Anthranilic Acid; N-(2-Methyl-3- Chloro-4-Hydroxyphenyl)-Anthranilic Acid; Tolfenamic Acid M4A; N-(2-Methyl-3-Chloro-5-Hydroxyphenyl)-Anthranilic Acid; Tolfenamic Acid M5A; Tolfenamic Acid M5B; N-(2-Carboxy-3-Chlorophenyl)-Anthranilic Acid; N-(2-Methyl-3-Chloro-4-Metoxyphenyl)-Anthranilic Acid; Telmisartan; Telmisartan Glucuronide; trimethylamine; thiomethyl-conjugate-acetaminophen; Trimethylamine N-oxide; Tolcapone; Tolcapone N-Acetyl Amino Metabolite; Tolcapone N-Acetyl Amino Glucuronide; Tolcapone Amine Derivative; Tolcapone Amine Glucuronide; Tolcapone 3-Beta-D-Glucuronide; Tempol 1-O-Glucuronide And 4-O-Glucoside; Tempol 4-O-Glucoside; Tempol 4-O-Glucuronide; Tempol Hydroxylamine; Trehalose; L-tryptophan; thiomethyl-sulphoxide-acetaminophen-glucuronide; thiosulfate(2-); tetradecanoate (n-C14:0); L-tyrosine; uracil; Uridine; L-valine; Xanthine; xanthosine; aldehydo-D-xylose; Zinc.

Genes: WP_001281218.1, EC2788150_RS13565, WP_001677192.1_B, WP_001677192.1_A, EC2788150_RS18210, EC2788150_RS05535, EC2788150_RS19285, EC2788150_RS09260, WP_000918827.1, EC2788150_RS04365, EC2788150_RS0127805, EC2788150_RS0127835, EC2788150_RS00290, EC2788150_RS28060, WP_001721961.1, EC2788150_RS06105, EC2788150_RS04945, WP_000059111.1, EC2788150_RS06090, EC2788150_RS22340, EC2788150_RS21625, EC2788150_RS23905, EC2788150_RS09420, EC2788150_RS12770, EC2788150_RS09495, EC2788150_RS06095, EC2788150_RS01210, EC2788150_RS08665, EC2788150_RS04730, EC2788150_RS16200, EC2788150_RS16205, EC2788150_RS01270, EC2788150_RS01250, EC2788150_RS22095, EC2788150_RS01255, EC2788150_RS09265, EC2788150_RS23885, EC2788150_RS06085, EC2788150_RS01310, EC2788150_RS08660, EC2788150_RS01325, EC2788150_RS01260, EC2788150_RS01300, EC2788150_RS0127495, EC2788150_RS16190, EC2788150_RS06940, EC2788150_RS08475, EC2788150_RS01265, EC2788150_RS03670, EC2788150_RS06935, EC2788150_RS04940, EC2788150_RS16185, EC2788150_RS14095, EC2788150_RS16590, EC2788150_RS08470, EC2788150_RS12835, EC2788150_RS03370, EC2788150_RS07970, EC2788150_RS08180, EC2788150_RS21615, EC2788150_RS04740, EC2788150_RS16195, EC2788150_RS01280, EC2788150_RS01320, EC2788150_RS20050, EC2788150_RS01200, EC2788150_RS11855, EC2788150_RS04035, EC2788150_RS10575, EC2788150_RS15430, EC2788150_RS01230, EC2788150_RS01220, EC2788150_RS04735, EC2788150_RS01245, EC2788150_RS11520, EC2788150_RS0124765, EC2788150_RS03675, EC2788150_RS08185, EC2788150_RS06535, EC2788150_RS03680, EC2788150_RS01305, EC2788150_RS12305, EC2788150_RS01240, EC2788150_RS01290, EC2788150_RS15480, EC2788150_RS06540, EC2788150_RS23980, EC2788150_RS01235, EC2788150_RS11870, EC2788150_RS01285, EC2788150_RS08765, EC2788150_RS23245, EC2788150_RS0127500, EC2788150_RS01295, EC2788150_RS01275, EC2788150_RS01215, EC2788150_RS01315, EC2788150_RS30150, WP_000004454.1, EC2788150_RS01170, EC2788150_RS24670, EC2788150_RS19335, EC2788150_RS20235, EC2788150_RS04720, EC2788150_RS12040, WP_000239730.1, EC2788150_RS06080, EC2788150_RS09310, EC2788150_RS01205, EC2788150_RS09255, WP_001545429.1, EC2788150_RS11865, EC2788150_RS13130, EC2788150_RS04725, EC2788150_RS08745, WP_001031057.1

Subsystem: Exchange/demand reaction